Folate biosynthesis - Chromobacterium sp. HL1
KEGG pathway chhl00790
Organism: Chromobacterium sp. HL1 (Prokaryotes > Bacteria > Betaproteobacteria > Neisseriales)
Derived from the reference map by orthology, which does not show that the pathway is active here.
Only part of this genome's gene assignments is listed here.
Class: Metabolism > Metabolism of cofactors and vitamins

[Reactions]
6-(Hydroxymethyl)-7,8-dihydropterin => Dihydropteroate. 6-(Hydroxymethyl)-7,8-dihydropterin + 4-Aminobenzoate <=> Dihydropteroate + H2O (R03066, EC 2.5.1.15). Catalysed by dihydropteroate synthase: folP (AB1Z25_18230).
6-Hydroxymethyl-7,8-dihydropterin diphosphate => Dihydropteroate. 6-Hydroxymethyl-7,8-dihydropterin diphosphate + 4-Aminobenzoate <=> Diphosphate + Dihydropteroate (R03067, EC 2.5.1.15). Catalysed by dihydropteroate synthase: folP.
GTP => 2,5-Diamino-6-(5-phospho-D-ribosylamino)pyrimidin-4(3H)-one. GTP + 4 H2O <=> Formate + 2,5-Diamino-6-(5-phospho-D-ribosylamino)pyrimidin-4(3H)-one + 2 Orthophosphate (R00425, EC 3.5.4.25). Catalysed by 3,4-dihydroxy 2-butanone 4-phosphate synthase / GTP cyclohydrolase II: ribBA (AB1Z25_11130).
7-Carboxy-7-carbaguanine => 7-Cyano-7-carbaguanine. 2 ATP + Ammonia + 7-Carboxy-7-carbaguanine <=> 2 AMP + 2 Diphosphate + 7-Cyano-7-carbaguanine (R09978, EC 6.3.4.20). Catalysed by 7-cyano-7-deazaguanine synthase: queC (AB1Z25_14925).
